Model Exported from COBRA Toolbox (emilpaulitz/PCM): MetaCyc:glyoxylate cycle
Organism: an organism or community that the file does not name
3 reactions and 7 genes.

1. (S)-malate:NAD+ oxidoreductase (R00342), EC 1.1.1.37
   Nicotinamide adenine dinucleotide + Malate ⇌ Nicotinamide adenine dinucleotide - reduced + Oxaloacetate + H+, proton  (chloroplast)
   Genes: LOC101248141 or LOC101258932

2. acetyl-CoA:oxaloacetate C-acetyltransferase (thioester-hydrolysing) (R00351), EC 2.3.3.1, 2.3.3.3, 2.3.3.5, 2.3.3.16
   H2O, water + [FA0705] CoA 2:0 [Acetyl coenzyme A] + Oxaloacetate → Coenzyme A + H+, proton + Citrate  (chloroplast)
   Genes: lcl_NC_015438.3_prot_XP_004229342.1_1906

3. citrate hydro-lyase (cis-aconitate-forming) (R01325), EC 4.2.1.3
   Citrate ⇌ H2O, water + cis-Aconitate  (chloroplast)
   Genes: LOC101248455 or LOC101254008 or lcl_NC_015444.3_prot_XP_004243472.1_1553 or lcl_NC_015449.3_prot_XP_004251517.2_96